A KEGG organism pathway
Organism: Periplaneta americana (American cockroach) (Eukaryotes > Animals > Insects > other Insecta)
Projected from a reference pathway through KEGG orthologs, so not all of it need apply to this organism.

[Reaction sequence 1]
1. D-Fructose 6-phosphate => D-Glucosamine 6-phosphate. L-Glutamine + D-Fructose 6-phosphate <=> L-Glutamate + D-Glucosamine 6-phosphate (R00768, EC 2.6.1.16). Catalysed by glutamine---fructose-6-phosphate transaminase (isomerizing): 138693499.
2. D-Glucosamine 6-phosphate => N-Acetyl-D-glucosamine 6-phosphate. Acetyl-CoA + D-Glucosamine 6-phosphate <=> CoA + N-Acetyl-D-glucosamine 6-phosphate (R02058, EC 2.3.1.4). Catalysed by glucosamine-phosphate N-acetyltransferase: Gnpnat (138699727).
3. N-Acetyl-D-glucosamine 6-phosphate <=> N-Acetyl-alpha-D-glucosamine 1-phosphate (R08193, EC 5.4.2.3). Catalysed by phosphoacetylglucosamine mutase: nst (138694036).
4. N-Acetyl-alpha-D-glucosamine 1-phosphate => UDP-N-acetyl-alpha-D-glucosamine. UTP + N-Acetyl-alpha-D-glucosamine 1-phosphate <=> Diphosphate + UDP-N-acetyl-alpha-D-glucosamine (R00416, EC 2.7.7.23). Catalysed by UDP-N-acetylglucosamine/UDP-N-acetylgalactosamine diphosphorylase: mmy (138709507).

[Reaction sequence 2]
1. alpha-D-Glucose => alpha-D-Glucose 6-phosphate. ATP + alpha-D-Glucose <=> ADP + alpha-D-Glucose 6-phosphate (R01786, EC 2.7.1.1). Catalysed by hexokinase: Hex-A (138691808), 138698498, 138714769.
2. alpha-D-Glucose 6-phosphate => D-Glucose 1-phosphate. D-Glucose 1-phosphate <=> alpha-D-Glucose 6-phosphate (R00959, EC 5.4.2.2). Catalysed by phosphoglucomutase: Pgm1 (138707370); phosphoglucomutase / phosphopentomutase: Pgm2a (138696143).
3. D-Glucose 1-phosphate => UDP-glucose. UTP + D-Glucose 1-phosphate <=> Diphosphate + UDP-glucose (R00289, EC 2.7.7.9). Catalysed by UTP--glucose-1-phosphate uridylyltransferase: UGP (138698699).

[Reaction sequence 3]
1. D-Mannose => D-Mannose 6-phosphate. ATP + D-Mannose <=> ADP + D-Mannose 6-phosphate (R01326, EC 2.7.1.1). Catalysed by hexokinase: Hex-A, 138698498, 138714769.
2. D-Mannose 6-phosphate <=> D-Mannose 1-phosphate (R01818, EC 5.4.2.8). Catalysed by phosphomannomutase: Pmm2 (138702067).
3. D-Mannose 1-phosphate => GDP-mannose. GTP + D-Mannose 1-phosphate <=> Diphosphate + GDP-mannose (R00885, EC 2.7.7.13). Catalysed by mannose-1-phosphate guanylyltransferase: Gmppa (138696091), Gmppb (138703726).

[Reaction sequence 4]
1. alpha-D-Galactose => alpha-D-Galactose 1-phosphate. ATP + alpha-D-Galactose <=> ADP + alpha-D-Galactose 1-phosphate (R01092, EC 2.7.1.6). Catalysed by galactokinase: 138701775.
2. alpha-D-Galactose 1-phosphate => UDP-alpha-D-galactose. UDP-glucose + alpha-D-Galactose 1-phosphate <=> D-Glucose 1-phosphate + UDP-alpha-D-galactose (R00955, EC 2.7.7.12). Catalysed by UDPglucose--hexose-1-phosphate uridylyltransferase: Galt (138709501).

[Reaction sequence 5]
1. GDP-mannose => GDP-4-dehydro-6-deoxy-D-mannose. GDP-mannose <=> GDP-4-dehydro-6-deoxy-D-mannose + H2O (R00888, EC 4.2.1.47). Catalysed by GDPmannose 4,6-dehydratase: Gmd (138716382).
2. GDP-4-dehydro-6-deoxy-D-mannose => GDP-L-fucose. GDP-L-fucose + NADP+ <=> GDP-4-dehydro-6-deoxy-D-mannose + NADPH + H+ (R05692, EC 1.1.1.271). Catalysed by GDP-L-fucose synthase: Gmer (138702009).

[Reaction sequence 6 (genes listed for only part of it)]
1. UDP-glucose => UDP-glucuronate. UDP-glucose + H2O + 2 NAD+ <=> UDP-glucuronate + 2 NADH + 2 H+ (R00286, EC 1.1.1.22). Catalysed by UDPglucose 6-dehydrogenase: sgl (138707127).
2. UDP-glucuronate => UDP-D-xylose. UDP-glucuronate <=> UDP-D-xylose + CO2 (R01384, EC 4.1.1.35). Catalysed by UDP-glucuronate decarboxylase: Uxs (138703577).
3. UDP-D-xylose <=> UDP-L-arabinose. Reaction R01473. No gene is listed for this step.

[Further reactions]
  N-Acetyl-D-mannosamine 6-phosphate => N-Acetylneuraminate 9-phosphate. N-Acetylneuraminate 9-phosphate + Orthophosphate <=> N-Acetyl-D-mannosamine 6-phosphate + Phosphoenolpyruvate + H2O (R04435, EC 2.5.1.56, 2.5.1.57). Catalysed by sialic acid synthase: NANS (138692648).
  D-Fructose 6-phosphate <=> D-Mannose 6-phosphate. D-Mannose 6-phosphate <=> D-Fructose 6-phosphate (R00772, EC 5.3.1.8). Catalysed by mannose-6-phosphate isomerase: Mpi (138706725).
  N-Acetyl-alpha-D-galactosamine 1-phosphate => UDP-N-acetyl-D-galactosamine. UTP + N-Acetyl-alpha-D-galactosamine 1-phosphate <=> Diphosphate + UDP-N-acetyl-D-galactosamine (R10183, EC 2.7.7.83). Catalysed by UDP-N-acetylglucosamine/UDP-N-acetylgalactosamine diphosphorylase: mmy.
  D-Mannose 6-phosphate => 3-Deoxy-D-glycero-D-galacto-non-2-ulopyranosonate 9-phosphate. Phosphoenolpyruvate + D-Mannose 6-phosphate + H2O <=> 3-Deoxy-D-glycero-D-galacto-non-2-ulopyranosonate 9-phosphate + Orthophosphate (R11439, EC 2.5.1.132). Catalysed by sialic acid synthase: NANS.
  myo-Inositol => D-Glucuronate. myo-Inositol + Oxygen <=> D-Glucuronate + H2O (R01184, EC 1.13.99.1). Catalysed by inositol oxygenase: Miox (138700848).
  N-Acetyl-D-glucosamine => N-Acetyl-D-glucosamine 6-phosphate. ATP + N-Acetyl-D-glucosamine <=> ADP + N-Acetyl-D-glucosamine 6-phosphate (R01201, EC 2.7.1.59). Catalysed by N-acetylglucosamine kinase: Nagk (138697772).
  UDP-glucose <=> UDP-alpha-D-galactose (R00291, EC 5.1.3.2). Catalysed by UDP-glucose 4-epimerase: 138699535, Gale (138703590).
  alpha-D-Glucose 6-phosphate <=> D-Fructose 6-phosphate (R13199, EC 5.3.1.9). Catalysed by glucose-6-phosphate isomerase: Pgi (138695966).
  D-Fructose => D-Fructose 6-phosphate. ATP + D-Fructose <=> ADP + D-Fructose 6-phosphate (R00760, EC 2.7.1.1). Catalysed by hexokinase: Hex-A, 138698498, 138714769.
  D-Glucosamine => D-Glucosamine 6-phosphate. ATP + D-Glucosamine <=> ADP + D-Glucosamine 6-phosphate (R01961, EC 2.7.1.1). Catalysed by hexokinase: Hex-A, 138698498, 138714769.
  N-Acetyl-D-galactosamine => N-Acetyl-alpha-D-galactosamine 1-phosphate. N-Acetyl-D-galactosamine + ATP <=> N-Acetyl-alpha-D-galactosamine 1-phosphate + ADP (R08967, EC 2.7.1.157). Catalysed by N-acetylgalactosamine kinase: 138702966.

Name of this pathway: Biosynthesis of nucleotide sugars - Periplaneta americana (American cockroach)
KEGG pathway pame01250
Class: Pathway map

[Modules complete in this genome]
  UDP-Glc biosynthesis, Glc => UDP-Glc (M00549)
  UDP-Gal biosynthesis, Gal => UDP-Gal (M00554)
  UDP-GlcNAc biosynthesis, eukaryotes, Fru-6P => UDP-GlcNAc (M00892)
  GDP-L-Fuc biosynthesis, GDP-Man => GDP-L-Fuc (M01016)
  UDP-GlcNAc biosynthesis, GlcNAc => UDP-GlcNAc (M01003)
  GDP-Man biosynthesis, Man => GDP-Man (M01015)
  GDP-Man biosynthesis, Fru-6P => GDP-Man (M01000)
